MetaCyc:L-glutamate degradation IV in an organism or community that the file does not name
Subsystem of Model Exported from COBRA Toolbox (emilpaulitz/PCM), a genome-scale metabolic model of an organism or community that the file does not name. It holds 3 reactions and 12 genes.

1. succinate-semialdehyde:NAD+ oxidoreductase, EC 1.2.1.16, 1.2.1.24
   H2O, water + NAD+ + Succinate semialdehyde -> NADH + H+, proton + Succinate  (chloroplast)
   Genes: Potri.016G102000 or Potri.010G174000 or Potri.008G081900
   Note: Evidence and GPR from Uniprot or BRENDA

2. 4-aminobutanoate:2-oxoglutarate aminotransferase, EC 2.6.1.19
   alpha-Ketoglutarate, 2-Oxoglutarate + H+, proton + 4-Aminobutanoate <-> Glutamate + Succinate semialdehyde  (chloroplast)
   Genes: Potri.016G018500 or Potri.006G020900
   Note: Evidence and GPR from Uniprot or BRENDA

3. L-glutamate 1-carboxy-lyase (4-aminobutanoate-forming), EC 4.1.1.15
   Glutamate + H+, proton -> CO2, carbon dioxide + 4-Aminobutanoate  (chloroplast)
   Genes: Potri.T059300 or Potri.010G100500 or Potri.T059200 or Potri.008G141100 or Potri.004G075300 or Potri.004G075200 or Potri.012G039000
   Note: Evidence and GPR from Uniprot or BRENDA

Genes: Potri.016G102000, Potri.010G174000, Potri.008G081900, Potri.016G018500, Potri.006G020900, Potri.T059300, Potri.010G100500, Potri.T059200, Potri.008G141100, Potri.004G075300, Potri.004G075200, Potri.012G039000